Citric acid cycle in Salmonella enterica subsp enterica serovar Agona str 35 H 08
Subsystem of AGORA2 Salmonella enterica subsp enterica serovar Agona str 35 H 08, a genome-scale metabolic model of Salmonella enterica subsp enterica serovar Agona str 35 H 08, version 2.01. It holds 23 reactions and 39 genes.

1. aconitase (half-reaction A, Citrate hydro-lyase) (ACONTa), EC 4.2.1.3
   Citrate <-> cis-Aconitate + H2O  (cytosol)
   Genes: SA35_RS09865 or ((WP_000099463.1 or SA35_RS24120) and SA35_RS24120)

2. aconitase (half-reaction B, Isocitrate hydro-lyase) (ACONTb), EC 4.2.1.3
   cis-Aconitate + H2O <-> Isocitrate  (cytosol)
   Genes: SA35_RS09865 or (SA35_RS24120 and (WP_000099463.1 or SA35_RS24120))

3. isocitrate dehydrogenase NAD irreversible (ICDHxi)
   Isocitrate + NAD+ -> 2-Oxoglutarate + CO2 + NADH  (cytosol)

4. 2-oxoglutarate dehydrogenase (r0163c), EC 1.2.4.2
   2-Oxoglutarate + H+ + Thiamine diphosphate -> 3-Carboxy-1-hydroxypropyl-ThPP + CO2  (cytosol)
   Genes: 1265669.3.2887_12.peg or 1265669.3.2888_11.peg or 1265669.3.659_13.peg

5. 3-Carboxy-1-hydroxypropyl-ThPP:lipoamide (3CARLPDH), EC 1.2.4.2
   3-Carboxy-1-hydroxypropyl-ThPP + lipoamide <-> S-Succinyldihydrolipoamide + Thiamine diphosphate  (cytosol)
   Genes: 1265669.3.2887_12.peg or 1265669.3.2888_11.peg or 1265669.3.659_13.peg

6. Isocitrate Dehydrogenase (NADP) (ICDHy), EC 1.1.1.42
   Isocitrate + NADP+ -> 2-Oxoglutarate + CO2 + NADPH  (cytosol)
   Genes: 1265669.3.832_7.peg

7. Isocitrate lyase (ICL), EC 4.1.3.1
   Isocitrate -> glyoxylate + Succinate  (cytosol)
   Genes: 1265669.3.2822_41.peg

8. succinate dehydrogenase (SUCD1i)
   FAD + Succinate -> FADH2 + Fumarate  (cytosol)

9. fumarate reductase (FRD2), EC 1.3.99.1
   Fumarate + Menaquinol 8 -> Menaquinone 8 + Succinate  (cytosol)
   Genes: 1265669.3.1583_22.peg or 1265669.3.1585_24.peg or 1265669.3.1586_26.peg

10. succinate dehydrogenase (irreversible) (menaquinone8) (SUCDimq)
   Menaquinone 8 + Succinate -> Fumarate + Menaquinol 8  (cytosol)
   Genes: 1265669.3.2891_33.peg or 1265669.3.2892_29.peg

11. fumarate reductase (FRD3), EC 1.3.99.1
   2-Demethylmenaquinol 8 + Fumarate -> 2-Demethylmenaquinone 8 + Succinate  (cytosol)
   Genes: 1265669.3.1583_22.peg or 1265669.3.1585_24.peg or 1265669.3.1586_26.peg

12. succinate dehydrogenase (irreversible) (SUCDi), EC 1.3.5.2
   Ubiquinone-8 + Succinate -> Fumarate + Ubiquinol-8  (cytosol)
   Genes: 1265669.3.2891_33.peg or 1265669.3.2892_29.peg

13. fumarate reductase (FRD7), EC 1.3.99.1
   Fumarate + Ubiquinol-8 -> Ubiquinone-8 + Succinate  (cytosol)

14. succinyl-CoA synthetase (ADP-forming) (SUCOAS), EC 6.2.1.5
   ATP + CoA + Succinate <-> ADP + phosphate + Succinyl-CoA  (cytosol)
   Genes: 1265669.3.2885_20.peg or 1265669.3.2886_21.peg

15. succinyl-CoA:enzyme N6-(dihydrolipoyl)lysine S-succinyltransferase, irreversible (r0556ci)
   dihydrolipoamide + Succinyl-CoA -> S-Succinyldihydrolipoamide + CoA  (cytosol)
   Genes: 1265669.3.2887_12.peg or 1265669.3.2888_11.peg or 1265669.3.659_13.peg

16. Fumarase (FUM), EC 4.2.1.2
   Fumarate + H2O <-> L-malate  (cytosol)
   Genes: 1265669.3.1600_36.peg or 1265669.3.1641_35.peg or 1265669.3.3602_36.peg or 1265669.3.3603_34.peg

17. Malate Dehydrogenase (MDH), EC 1.1.1.299, 1.1.1.37
   L-malate + NAD+ <-> H+ + NADH + Oxaloacetate  (cytosol)
   Genes: 1265669.3.2863_38.peg

18. ITP oxaloacetate carboxy lyase adding ITP phosphoenolpyruvate forming, irreversible (OAACLi)
   ITP(3-) + Oxaloacetate -> CO2 + IDP(3-) + Phosphoenolpyruvate  (cytosol)
   Genes: WP_006494236.1 or SA35_RS24510

19. Oxaloacetate synthase, reversible (OAASr), EC 2.3.3.1, 2.3.3.3, 4.1.3.7
   Citrate + CoA + H+ <-> Acetyl-CoA + H2O + Oxaloacetate  (cytosol)
   Genes: 1265669.3.2893.peg

20. phosphoenolpyruvate carboxykinase (PPCK), EC 4.1.1.49
   ATP + Oxaloacetate -> ADP + CO2 + Phosphoenolpyruvate  (cytosol)
   Genes: SA35_RS14765

21. malic enzyme (NAD) (ME1), EC 1.1.1.38
   L-malate + NAD+ -> CO2 + NADH + Pyruvate  (cytosol)
   Genes: SA35_RS23385 or WP_000450515.1

22. Citrate Lyase (CITL), EC 4.1.3.6
   Citrate -> Acetate + Oxaloacetate  (cytosol)
   Genes: (SA35_RS09375 or SA35_RS13005) or (SA35_RS09380 or SA35_RS13000) or (SA35_RS13010 or SA35_RS09370)

23. succinate dehyrdogenase (SUCD4), EC 1.3.99.1
   FADH2 + Ubiquinone-8 <-> FAD + Ubiquinol-8  (cytosol)
   Genes: ((SA35_RS19790 or SA35_RS14035) and (WP_000775561.1 or SA35_RS14030 or SA35_RS19795)) or SA35_RS19805 or SA35_RS19800